Glycolysis / Gluconeogenesis in an organism or community that the file does not name
Subsystem of Ochrobactrum_A_rhizosphaerae_MAG_03__testmultiplegenomes.RAST.fbamodel (TheMEMOLab/SalmonMicrobialGenomeAtlas_SMGA), a genome-scale metabolic model of an organism or community that the file does not name. It holds 16 reactions and 23 genes.
The model file names no subsystems; reactions are grouped by the subsystem or pathway that their identifiers have in BiGG, VMH, KEGG or MetaCyc, so a group may be only a fragment of its pathway.

1. ATP oxaloacetate carboxy lyase transphosphorylatingphosphoenolpyruvate forming, EC 4.1.1.49
   ATP + Oxaloacetate => ADP + CO2 + Phosphoenolpyruvate  (cytosol_0)
   Genes: Ochrobactrum_A_rhizosphaerae_MAG_03__testmultiplegenomes.RAST.CDS.3112

2. ATP pyruvate 2 O phosphotransferase, EC 2.7.1.40
   ADP + Phosphoenolpyruvate + H+ => ATP + Pyruvate  (cytosol_0)
   Genes: Ochrobactrum_A_rhizosphaerae_MAG_03__testmultiplegenomes.RAST.CDS.2181

3. pyruvate thiamin diphosphate acetaldehydetransferase decarboxylating, EC 1.2.4.1, 2.2.1.6, 4.1.1.1
   Pyruvate + TPP + H+ => CO2 + 2-Hydroxyethyl-ThPP  (cytosol_0)
   Genes: (Ochrobactrum_A_rhizosphaerae_MAG_03__testmultiplegenomes.RAST.CDS.2634 and Ochrobactrum_A_rhizosphaerae_MAG_03__testmultiplegenomes.RAST.CDS.2635) or (Ochrobactrum_A_rhizosphaerae_MAG_03__testmultiplegenomes.RAST.CDS.878 and Ochrobactrum_A_rhizosphaerae_MAG_03__testmultiplegenomes.RAST.CDS.877)

4. 2-(alpha-Hydroxyethyl)thiamine diphosphate:lipoamide, EC 1.2.4.1
   Lipoamide + 2-Hydroxyethyl-ThPP => TPP + S-Acetyldihydrolipoamide  (cytosol_0)
   Genes: Ochrobactrum_A_rhizosphaerae_MAG_03__testmultiplegenomes.RAST.CDS.877 and Ochrobactrum_A_rhizosphaerae_MAG_03__testmultiplegenomes.RAST.CDS.878

5. acetyl-CoA:enzyme N6-(dihydrolipoyl)lysine S-acetyltransferase, EC 2.3.1.12
   CoA + S-Acetyldihydrolipoamide => Acetyl-CoA + Dihydrolipoamide  (cytosol_0)
   Genes: Ochrobactrum_A_rhizosphaerae_MAG_03__testmultiplegenomes.RAST.CDS.879

6. beta-D-Glucose 6-phosphate ketol-isomerase, EC 5.3.1.9
   beta-D-Glucose 6-phosphate <=> D-fructose-6-phosphate  (cytosol_0)
   Genes: Ochrobactrum_A_rhizosphaerae_MAG_03__testmultiplegenomes.RAST.CDS.1202 or Ochrobactrum_A_rhizosphaerae_MAG_03__testmultiplegenomes.RAST.CDS.314

7. 2-Phospho-D-glycerate 2,3-phosphomutase, EC 5.4.2.1, 5.4.2.11, 5.4.2.12
   2-Phospho-D-glycerate <=> 3-Phosphoglycerate  (cytosol_0)
   Genes: Ochrobactrum_A_rhizosphaerae_MAG_03__testmultiplegenomes.RAST.CDS.832

8. ATP:3-phospho-D-glycerate 1-phosphotransferase, EC 2.7.2.3
   ATP + 3-Phosphoglycerate <=> ADP + 1,3-Bisphospho-D-glycerate  (cytosol_0)
   Genes: Ochrobactrum_A_rhizosphaerae_MAG_03__testmultiplegenomes.RAST.CDS.967 or Ochrobactrum_A_rhizosphaerae_MAG_03__testmultiplegenomes.RAST.CDS.2161

9. D-Glyceraldehyde-3-phosphate:NAD+ oxidoreductase(phosphorylating), EC 1.2.1.12, 1.2.1.59
   NAD + Phosphate + Glyceraldehyde3-phosphate <=> NADH + H+ + 1,3-Bisphospho-D-glycerate  (cytosol_0)
   Genes: Ochrobactrum_A_rhizosphaerae_MAG_03__testmultiplegenomes.RAST.CDS.969

10. D-Glyceraldehyde-3-phosphate:NADP+ oxidoreductase(phosphorylating), EC 1.2.1.13, 1.2.1.59
   NADPH + H+ + 1,3-Bisphospho-D-glycerate => NADP + Phosphate + Glyceraldehyde3-phosphate  (cytosol_0)
   Genes: Ochrobactrum_A_rhizosphaerae_MAG_03__testmultiplegenomes.RAST.CDS.969

11. Ethanol:NAD+ oxidoreductase, EC 1.1.1.1, 1.1.1.71
   NAD + Ethanol <=> NADH + H+ + Acetaldehyde  (cytosol_0)
   Genes: (Ochrobactrum_A_rhizosphaerae_MAG_03__testmultiplegenomes.RAST.CDS.2607 or Ochrobactrum_A_rhizosphaerae_MAG_03__testmultiplegenomes.RAST.CDS.456) or Ochrobactrum_A_rhizosphaerae_MAG_03__testmultiplegenomes.RAST.CDS.215

12. Acetaldehyde:NAD+ oxidoreductase, EC 1.2.1.3, 1.2.1.5
   H2O + NAD + Acetaldehyde => NADH + Acetate + 2 H+  (cytosol_0)
   Genes: Ochrobactrum_A_rhizosphaerae_MAG_03__testmultiplegenomes.RAST.CDS.827 or Ochrobactrum_A_rhizosphaerae_MAG_03__testmultiplegenomes.RAST.CDS.382 or Ochrobactrum_A_rhizosphaerae_MAG_03__testmultiplegenomes.RAST.CDS.2608

13. Acetate:CoA ligase (AMP-forming), EC 6.2.1.1
   ATP + CoA + Acetate => PPi + AMP + Acetyl-CoA + H+  (cytosol_0)
   Genes: Ochrobactrum_A_rhizosphaerae_MAG_03__testmultiplegenomes.RAST.CDS.478 or Ochrobactrum_A_rhizosphaerae_MAG_03__testmultiplegenomes.RAST.CDS.2166

14. 2 phospho D glycerate hydro lyase phosphoenolpyruvate forming, EC 4.2.1.11
   2-Phospho-D-glycerate => Phosphoenolpyruvate + H2O  (cytosol_0)
   Genes: unknown gene

15. alpha-D-Glucose 1-phosphate 1,6-phosphomutase, EC 5.4.2.2, 5.4.2.5
   Glucose-1-phosphate <=> D-glucose-6-phosphate  (cytosol_0)
   Genes: Ochrobactrum_A_rhizosphaerae_MAG_03__testmultiplegenomes.RAST.CDS.508

16. D glucose 1 epimerase, EC 5.1.3.3
   D-Glucose <=> beta-D-Glucose  (cytosol_0)
   Genes: Ochrobactrum_A_rhizosphaerae_MAG_03__testmultiplegenomes.RAST.CDS.743